One subsystem of Lactobacillus plantarum strain TL2766 (Tjmoutinho/Lactobacillus), a genome-scale metabolic model of Lactiplantibacillus plantarum: 8 reactions and 8 genes.
The model file names no subsystems; reactions are grouped by the subsystem or pathway that their identifiers have in BiGG, VMH, KEGG or MetaCyc, so a group may be only a fragment of its pathway.

1. (R)-Glycerate:NAD+ oxidoreductase, EC 1.1.1.60
   NAD + Glycerate <-> NADH + H+ + Tartronate semialdehyde  (cytosol)
   Genes: 1590_._270_._peg_._2710 or 1590_._270_._peg_._2710

2. (R)-Glycerate:NADP+ oxidoreductase, EC 1.1.1.60
   NADP + Glycerate <-> NADPH + H+ + Tartronate semialdehyde  (cytosol)
   Genes: 1590_._270_._peg_._2710 or 1590_._270_._peg_._2710

3. (R,R)-tartrate hydro-lyase (oxaloacetate-forming), EC 4.2.1.32
   Tartrate -> H2O + Oxaloacetate  (cytosol)
   Genes: 1590_._270_._peg_._1362 or 1590_._270_._peg_._1363

4. Glycolate:NADP+ oxidoreductase, EC 1.1.1.26, 1.1.1.79
   NADP + Glycolate <-> NADPH + Glyoxalate + H+  (cytosol)
   Genes: 1590_._270_._peg_._2100 and 1590_._270_._peg_._2100

5. Glycolate:NAD+ oxidoreductase, EC 1.1.1.26, 1.1.1.29, 1.1.99.14
   NAD + Glycolate <-> NADH + Glyoxalate + H+  (cytosol)
   Genes: (1590_._270_._peg_._2100 and 1590_._270_._peg_._2100) or 1590_._270_._peg_._2100

6. 4-hydroxy-2-oxoglutarate glyoxylate-lyase (pyruvate-forming), EC 4.1.3.16, 4.1.3.42
   4-Hydroxy-2-oxoglutarate <-> Pyruvate + Glyoxalate  (cytosol)
   Genes: (1590_._270_._peg_._2173 and 1590_._270_._peg_._2173) or 1590_._270_._peg_._2173

7. glycine synthase, EC 1.4.4.2, 1.8.1.4, 2.1.2.10
   NAD + Glycine + Tetrahydrofolate <-> NADH + CO2 + NH3 + 5-10-Methylenetetrahydrofolate  (cytosol)
   Genes: 1590_._270_._peg_._307

8. hydroxypyruvate carboxy-lyase (glycolaldehyde-forming), EC 4.1.1.40
   H+ + Hydroxypyruvate <-> CO2 + Glycolaldehyde  (cytosol)
   Genes: 1590_._270_._peg_._2866 or 1590_._270_._peg_._3108

Genes: 1590_._270_._peg_._2710, 1590_._270_._peg_._1362, 1590_._270_._peg_._1363, 1590_._270_._peg_._2100, 1590_._270_._peg_._307, 1590_._270_._peg_._2173, 1590_._270_._peg_._2866, 1590_._270_._peg_._3108

Subsystem: Glyoxylate and dicarboxylate metabolism